De Novo Triacylglycerol Biosynthesis TG(18:0/14:1(9Z)/22:4(7Z,10Z,13Z,16Z)) (PW153958)

Organism: Bos taurus
Category: Metabolic
Propagated by homology from PW019286

Summary
A triglyceride (TG, triacylglycerol, TAG, or triacylglyceride) is an ester derived from glycerol and three fatty acids. Triglycerides are the main constituents of body fat in humans and other animals, as well as vegetable fat. They are also present in the blood to enable the bidirectional transference of adipose fat and blood glucose from the liver, and are a major component of human skin oils. (Wikipedia) De novo biosynthesis of triglycerides is also known as the phosphatidic acid pathway, and it is mainly associated with the liver and adipose tissue. All membrane-localized enzymes are coloured dark green in the image. First, dihydroxyacetone phosphate (or glycerone phosphate) from glycolysis is used by the cytosolic enzyme glycerol-3-phosphate dehydrogenase [NAD(+)] to synthesize sn-glycerol 3-phosphate. Second, the mitochondrial outer membrane enzyme glycerol-3-phosphate acyltransferase esterifies an acyl-group to the sn-1 position of sn-glycerol 3-phosphate to form 1-acyl-sn-glycerol 3-phosphate (lysophosphatidic acid or LPA). The next three steps are localized to the endoplasmic reticulum membrane. The enzyme 1-acyl-sn-glycerol-3-phosphate acyltransferase converts LPA into phosphatidic acid (1,2-diacyl-sn-glycerol 3-phosphate) by esterifying an acyl-group to the sn-2 position of the glycerol backbone. Next, magnesium-dependent phosphatidate phosphatase catalyzes the conversion of phosphatidic acid into diacylglycerol. Last, the enzyme diacylglycerol O-acyltransferase synthesizes triacylglycerol from diacylglycerol and a fatty acyl-CoA.

Reactions among these elements
1. Dihydroxyacetone phosphate + NADH => Glycerol 3-phosphate + NAD; catalyst: Glycerol-3-phosphate dehydrogenase [NAD(+)], cytoplasmic (GPD1)
2. Stearoyl-CoA + Glycerol 3-phosphate => Coenzyme A + LysoPA(18:0/0:0); catalyst: Glycerol-3-phosphate acyltransferase (GNPAT), glycerol-3-phosphate acyltransferase
3. LysoPA(18:0/0:0) + Myristoleoyl-CoA => Coenzyme A + PA(18:0/14:1(9Z)); catalyst: 1-Acyl-sn-glycerol-3-phosphate acyltransferase
4. PA(18:0/14:1(9Z)) + Water => DG(18:0/14:1(9Z)/0:0) + Phosphate; catalyst: Phosphatidate phosphatase
5. DG(18:0/14:1(9Z)/0:0) + Adrenoyl-CoA => TG(18:0/14:1(9Z)/22:4(7Z,10Z,13Z,16Z)) + Coenzyme A; catalyst: Diacylglycerol O-acyltransferase

Proteins
Glycerol-3-phosphate dehydrogenase [NAD(+)], cytoplasmic (GPD1, Q5EA88)

Metabolites
Adrenoyl-CoA; Coenzyme A; DG(18:0/14:1(9Z)/0:0); Dihydroxyacetone phosphate; Glycerol 3-phosphate; Hydrogen Ion; LysoPA(18:0/0:0); Myristoleoyl-CoA; NAD; NADH; PA(18:0/14:1(9Z)); Phosphate; Stearoyl-CoA; TG(18:0/14:1(9Z)/22:4(7Z,10Z,13Z,16Z)); Water